Organism: Mus musculus
Category: Metabolic

Description
A triglyceride (TG, triacylglycerol, TAG, or triacylglyceride) is an ester derived from glycerol and three fatty acids. Triglycerides are the main constituents of body fat in humans and other animals, as well as vegetable fat. They are also present in the blood to enable the bidirectional transference of adipose fat and blood glucose from the liver, and are a major component of human skin oils (Wikipedia). De novo biosynthesis of triglycerides is also known as the phosphatidic acid pathway, and it is mainly associated with the liver and adipose tissue. All membrane-localized enzymes are coloured dark green in the image. First, dihydroxyacetone phosphate (or glycerone phosphate) from glycolysis is used by the cytosolic enzyme glycerol-3-phosphate dehydrogenase [NAD(+)] to synthesize sn-glycerol 3-phosphate. Second, the mitochondrial outer membrane enzyme glycerol-3-phosphate acyltransferase esterifies an acyl-group to the sn-1 position of sn-glycerol 3-phosphate to form 1-acyl-sn-glycerol 3-phosphate (lysophosphatidic acid or LPA). The next three steps are localized to the endoplasmic reticulum membrane. The enzyme 1-acyl-sn-glycerol-3-phosphate acyltransferase converts LPA into phosphatidic acid (1,2-diacyl-sn-glycerol 3-phosphate) by esterifying an acyl-group to the sn-2 position of the glycerol backbone. Next, magnesium-dependent phosphatidate phosphatase catalyzes the conversion of phosphatidic acid into diacylglycerol. Last, the enzyme diacylglycerol O-acyltransferase synthesizes triacylglycerol from diacylglycerol and a fatty acyl-CoA.

Reactions
1. NADH + Dihydroxyacetone phosphate + Hydrogen Ion => NAD + Glycerol 3-phosphate; catalysed by Glycerol-3-phosphate dehydrogenase [NAD(+)], cytoplasmic (Gpd1)
2. Heneicosanoyl-CoA + Glycerol 3-phosphate => Coenzyme A + LPA(21:0/0:0); catalysed by Glycerol-3-phosphate acyltransferase 1, mitochondrial (Gpam)
3. Transport: LPA(21:0/0:0) [Mitochondrial Outer Membrane] => LPA(21:0/0:0) [Endoplasmic Reticulum Membrane]
4. Heptadecanoyl-CoA + LPA(21:0/0:0) => Coenzyme A + PA(21:0/17:0); catalysed by 1-acyl-sn-glycerol-3-phosphate acyltransferase beta (Agpat2)
5. PA(21:0/17:0) + Water => DG(21:0/17:0/0:0) + Phosphate; catalysed by Phosphatidate phosphatase LPIN1 (Lpin1)
6. DG(21:0/17:0/0:0) + Isoheneicosanoyl-CoA => Coenzyme A + TG(21:0/17:0/i-21:0); catalysed by Diacylglycerol O-acyltransferase 1 (Dgat1)

Linked pathways
Glycolysis via Dihydroxyacetone phosphate

Proteins
Diacylglycerol O-acyltransferase 1 (Dgat1, Q9Z2A7); Glycerol-3-phosphate acyltransferase 1, mitochondrial (Gpam, Q61586); Phosphatidate phosphatase LPIN1 (Lpin1, Q91ZP3); 1-acyl-sn-glycerol-3-phosphate acyltransferase beta (Agpat2, Q8K3K7); Glycerol-3-phosphate dehydrogenase [NAD(+)], cytoplasmic (Gpd1, P13707)

Metabolites
Coenzyme A; DG(21:0/17:0/0:0); Dihydroxyacetone phosphate; Glycerol 3-phosphate; Heneicosanoyl-CoA; Heptadecanoyl-CoA; Hydrogen Ion; Isoheneicosanoyl-CoA; LPA(21:0/0:0); NAD; NADH; PA(21:0/17:0); Phosphate; TG(21:0/17:0/i-21:0); Water

Pathway: De Novo Triacylglycerol Biosynthesis TG(21:0/17:0/i-21:0) (SMP0102224, PW103264)